Pathway: Metabolic pathways - Bacillus mycoides ATCC 6462 (part 5 of 8)
KEGG pathway bmyo01100
Organism: Bacillus mycoides ATCC 6462 (Prokaryotes > Bacteria > Bacilli > Bacillus)
Derived from the reference map by orthology, which does not show that the pathway is active here.

Acylglycerol degradation (module M00098, partly present):
2) 1,2-Diacyl-sn-glycerol <=> 1-Acylglycerol. 1,2-Diacyl-sn-glycerol + H2O <=> 1-Acylglycerol + Fatty acid (R02687, EC 3.1.1.3). Catalysed by triacylglycerol lipase: BG05_1161, BG05_3300.
3) 1-Acylglycerol <=> Glycerol. Reaction R01351. No gene is listed for this step.

Glycogen degradation, glycogen => glucose-6P (module M00855, partly present):
1) Starch <=> D-Glucose 1-phosphate. Starch + Orthophosphate <=> Amylose + D-Glucose 1-phosphate (R02111, EC 2.4.1.1). Catalysed by glycogen phosphorylase: glgP (BG05_1159); pullulanase: pulA (BG05_1335), pulA (BG05_3413).
2) D-Glucose 1-phosphate <=> D-Glucose 6-phosphate (R08639, EC 5.4.2.2). Catalysed by phosphoglucomutase: pgcA (BG05_1099).

Guanine ribonucleotide degradation, GMP => Urate (module M00959, partly present):
1) GMP <=> Guanosine. GMP + H2O <=> Guanosine + Orthophosphate (R01227, EC 3.1.3.5). Catalysed by 5'-nucleotidase: BG05_1045, BG05_1921; 5'-nucleotidase / UDP-sugar diphosphatase: BG05_4904.
2) Guanosine <=> Guanine. Guanosine + Orthophosphate <=> Guanine + alpha-D-Ribose 1-phosphate (R02147, EC 2.4.2.1). Catalysed by purine-nucleoside phosphorylase: BG05_1935; purine-nucleoside phosphorylase: deoD; purine-nucleoside/S-methyl-5'-thioadenosine phosphorylase / adenosine deaminase: BG05_2123.
3) Guanine <=> Xanthine. Reaction R01676. No gene is listed for this step.
4) Xanthine <=> Urate. Reaction R02103 or R02107. No gene is listed for this step.

CDP-Abe biosynthesis, Glc-1P => CDP-Abe (module M01030, partly present):
1) D-Glucose 1-phosphate <=> CDP-glucose. CTP + D-Glucose 1-phosphate <=> Diphosphate + CDP-glucose (R00956, EC 2.7.7.33). Catalysed by glucose-1-phosphate cytidylyltransferase: rfbF (BG05_2636).
2) CDP-glucose <=> CDP-4-dehydro-6-deoxy-D-glucose. CDP-glucose <=> CDP-4-dehydro-6-deoxy-D-glucose + H2O (R02426, EC 4.2.1.45). Catalysed by CDP-glucose 4,6-dehydratase: rfbG (BG05_2635).
3) CDP-4-dehydro-6-deoxy-D-glucose <=> CDP-4-dehydro-3,6-dideoxy-D-glucose. Reaction R03391 or R03392. No gene is listed for this step.
4) CDP-4-dehydro-3,6-dideoxy-D-glucose <=> CDP-abequose. Reaction R08711. No gene is listed for this step.

Further reactions:
* Propenoyl-CoA <=> Propanoyl-CoA. Propanoyl-CoA + NADP+ <=> Propenoyl-CoA + NADPH + H+ (R00919, EC 1.3.1.-). Catalysed by acrylyl-CoA reductase (NADPH): BG05_5120.
* (S)-Methylmalonyl-CoA <=> (R)-Methylmalonyl-CoA. (R)-Methylmalonyl-CoA <=> (S)-Methylmalonyl-CoA (R02765, EC 5.1.99.1). Catalysed by methylmalonyl-CoA/ethylmalonyl-CoA epimerase: BG05_4075.
* Catechol <=> 2-Hydroxymuconate semialdehyde. Catechol + Oxygen <=> 2-Hydroxymuconate semialdehyde (R00816, EC 1.13.11.2). Catalysed by catechol 2,3-dioxygenase: BG05_1666, catE (BG05_2481).
* 2-Hydroxymuconate <=> gamma-Oxalocrotonate (R03966, EC 5.3.2.6). Catalysed by 4-oxalocrotonate tautomerase: BG05_631.
* Acetaldehyde <=> Acetyl-CoA. Acetaldehyde + CoA + NAD+ <=> Acetyl-CoA + NADH + H+ (R00228, EC 1.2.1.10). Catalysed by acetaldehyde dehydrogenase / alcohol dehydrogenase: BG05_1655.
* 4-Methylcatechol <=> 2-Hydroxy-5-methyl-cis,cis-muconic semialdehyde. 4-Methylcatechol + Oxygen <=> 2-Hydroxy-5-methyl-cis,cis-muconic semialdehyde (R05295, EC 1.13.11.2). Catalysed by catechol 2,3-dioxygenase: BG05_1666, catE.
* 2-Hydroxy-5-methyl-cis,cis-muconate <=> 2-Oxo-5-methyl-cis-muconate (R05389, EC 5.3.2.6). Catalysed by 4-oxalocrotonate tautomerase: BG05_631.
* 3-Oxo-OPC8-CoA <=> OPC6-CoA. OPC6-CoA + Acetyl-CoA <=> CoA + 3-Oxo-OPC8-CoA (R07891, EC 2.3.1.16). Catalysed by acetyl-CoA acyltransferase: BG05_1016.
* 3-Oxo-OPC6-CoA <=> OPC4-CoA. OPC4-CoA + Acetyl-CoA <=> CoA + 3-Oxo-OPC6-CoA (R07895, EC 2.3.1.16). Catalysed by acetyl-CoA acyltransferase: BG05_1016.
* 3-Oxo-OPC4-CoA <=> (+)-7-Isojasmonic acid CoA. (+)-7-Isojasmonic acid CoA + Acetyl-CoA <=> CoA + 3-Oxo-OPC4-CoA (R07899, EC 2.3.1.16). Catalysed by acetyl-CoA acyltransferase: BG05_1016.
* Pyruvate <=> Oxaloacetate. ATP + Pyruvate + HCO3- <=> ADP + Orthophosphate + Oxaloacetate (R00344, EC 6.4.1.1). Catalysed by pyruvate carboxylase: pyc (BG05_2078).
* Acetoacetyl-CoA <=> (R)-3-Hydroxybutanoyl-CoA. (R)-3-Hydroxybutanoyl-CoA + NADP+ <=> Acetoacetyl-CoA + NADPH + H+ (R01977, EC 1.1.1.36). Catalysed by acetoacetyl-CoA reductase: phbB (BG05_4582).
* (R)-3-Hydroxybutanoyl-CoA <=> Crotonoyl-CoA. (R)-3-Hydroxybutanoyl-CoA <=> Crotonoyl-CoA + H2O (R03027, EC 4.2.1.55). Catalysed by 3-hydroxybutyryl-CoA dehydratase: BG05_2820, BG05_4056, BG05_4586.
* (2S)-Ethylmalonyl-CoA <=> (2R)-Ethylmalonyl-CoA (R09979, EC 5.1.99.1). Catalysed by methylmalonyl-CoA/ethylmalonyl-CoA epimerase: BG05_4075.
* 2-Oxoglutarate <=> L-Glutamate. L-Glutamate + NADP+ + H2O <=> 2-Oxoglutarate + Ammonia + NADPH + H+ (R00248, EC 1.4.1.13). Catalysed by glutamate synthase (NADPH) large chain: BG05_1.
* D-Erythrose 4-phosphate + Glycerone phosphate <=> Sedoheptulose 1,7-bisphosphate. Sedoheptulose 1,7-bisphosphate <=> Glycerone phosphate + D-Erythrose 4-phosphate (R01829, EC 4.1.2.13). Catalysed by fructose-bisphosphate aldolase, class II: fba.
* L-Lysine <=> D-Lysine (R00460, EC 5.1.1.10). Catalysed by amino-acid racemase: BG05_1283, BG05_3809.
* Hydroxypyruvate <=> D-Glycerate. D-Glycerate + NAD+ <=> Hydroxypyruvate + NADH + H+ (R01388, EC 1.1.1.81). Catalysed by glyoxylate/hydroxypyruvate/2-ketogluconate reductase: BG05_1117.
* D-Glycerate <=> 2-Phospho-D-glycerate. D-Glycerate + ATP <=> 2-Phospho-D-glycerate + ADP (R08572, EC 2.7.1.165). Catalysed by glycerate 2-kinase: BG05_323.
* 2-Phosphoglycolate <=> Glycolate. 2-Phosphoglycolate + H2O <=> Glycolate + Orthophosphate (R01334, EC 3.1.3.18). Catalysed by phosphoglycolate phosphatase: BG05_145, BG05_3156, BG05_3801, BG05_3812.
* Glycolate + Oxygen <=> Glyoxylate + Hydrogen peroxide (R00475, EC 1.1.3.15). Catalysed by glycolate dehydrogenase FAD-linked subunit: glcD (BG05_4607); glycolate dehydrogenase iron-sulfur subunit: BG05_4608.
* Hydroxypyruvate <=> D-Glycerate. D-Glycerate + NADP+ <=> Hydroxypyruvate + NADPH + H+ (R01392, EC 1.1.1.79, 1.1.1.81). Catalysed by glyoxylate/hydroxypyruvate/2-ketogluconate reductase: BG05_1117.
* Uridine <=> alpha-D-Ribose 1-phosphate. Uridine + Orthophosphate <=> Uracil + alpha-D-Ribose 1-phosphate (R01876, EC 2.4.2.2). Catalysed by pyrimidine-nucleoside phosphorylase: pdp (BG05_1936), pdp (BG05_4093).
* D-Ribulose 1-phosphate <=> Glycerone phosphate. D-Ribulose 1-phosphate <=> Glycerone phosphate + Glycolaldehyde (R12696, EC 4.1.2.17). Catalysed by L-fuculose-phosphate aldolase: BG05_119.
* 2-Methoxy-6-all-trans-polyprenyl-1,4-benzoquinol <=> 5-Methoxy-2-methyl-3-(all-trans-polyprenyl)benzene-1,4-diol. S-Adenosyl-L-methionine + 2-Methoxy-6-all-trans-polyprenyl-1,4-benzoquinol <=> S-Adenosyl-L-homocysteine + 5-Methoxy-2-methyl-3-(all-trans-polyprenyl)benzene-1,4-diol (R09737, EC 2.1.1.201). Catalysed by demethylmenaquinone methyltransferase / 2-methoxy-6-polyprenyl-1,4-benzoquinol methylase: menG.
* Cob(II)yrinate a,c diamide <=> Adenosyl cobyrinate a,c diamide. 2 ATP + 2 Cob(II)yrinate a,c diamide + [Reduced NADPH---hemoprotein reductase] <=> 2 Triphosphate + 2 Adenosyl cobyrinate a,c diamide + [Oxidized NADPH---hemoprotein reductase] (R12184, EC 2.5.1.17). Catalysed by cob(I)alamin adenosyltransferase: yvqK (BG05_4415).
* 2-Hydroxy-6-ketononatrienedioate <=> 2-Hydroxy-2,4-pentadienoate. 2-Hydroxy-6-ketononatrienedioate + H2O <=> 2-Hydroxy-2,4-pentadienoate + Fumarate (R06789, EC 3.7.1.14). Catalysed by 2-hydroxy-6-oxonona-2,4-dienedioate hydrolase: BG05_2581.
* 4-Methylbenzyl alcohol <=> p-Tolualdehyde. 4-Methylbenzyl alcohol + NAD+ <=> p-Tolualdehyde + NADH + H+ (R05282, EC 1.1.1.90). Catalysed by aryl-alcohol dehydrogenase: BG05_2376.
* 2-Methylbenzyl alcohol <=> 2-Methylbenzaldehyde. 2-Methylbenzyl alcohol + NAD+ <=> 2-Methylbenzaldehyde + NADH + H+ (R05348, EC 1.1.1.90). Catalysed by aryl-alcohol dehydrogenase: BG05_2376.
* 3-Methylbenzyl alcohol <=> 3-Methylbenzaldehyde. 3-Methylbenzyl alcohol + NAD+ <=> 3-Methylbenzaldehyde + NADH + H+ (R05347, EC 1.1.1.90). Catalysed by aryl-alcohol dehydrogenase: BG05_2376.
* (3S)-3-Hydroxyadipyl-CoA <=> 3-Oxoadipyl-CoA. (3S)-3-Hydroxyadipyl-CoA + NAD+ <=> 3-Oxoadipyl-CoA + NADH + H+ (R06941, EC 1.1.1.157). Catalysed by 3-hydroxybutyryl-CoA dehydrogenase: BG05_659.
* 3-Oxoadipyl-CoA <=> Succinyl-CoA. Succinyl-CoA + Acetyl-CoA <=> CoA + 3-Oxoadipyl-CoA (R00829, EC 2.3.1.16). Catalysed by acetyl-CoA acyltransferase: BG05_1016.
* 3,4-Dihydroxy-L-phenylalanine <=> 4,5-seco-Dopa. 3,4-Dihydroxy-L-phenylalanine + Oxygen <=> 4,5-seco-Dopa (R08836, EC 1.13.11.-). Catalysed by 4,5-DOPA dioxygenase extradiol: BG05_4121.
* Oxaloacetate <=> L-Aspartate. L-Aspartate + 2-Oxoglutarate <=> Oxaloacetate + L-Glutamate (R00355, EC 2.6.1.1). Catalysed by aspartate aminotransferase: BG05_4346.
* N-Acetyl-L-citrulline <=> L-Citrulline. N-Acetyl-L-citrulline + H2O <=> Acetate + L-Citrulline (R09107, EC 3.5.1.16). Catalysed by acetylornithine deacetylase: BG05_3746.
* Anthraniloyl-CoA <=> 2-Methylquinolin-4-ol. Anthraniloyl-CoA + 2 Malonyl-CoA <=> 2-Methylquinolin-4-ol + 3 CO2 + 3 CoA (R12049, EC 2.3.1.-). Catalysed by acyl carrier protein: acpP (BG05_2174).
* Indoleglycerol phosphate <=> Indole. Indoleglycerol phosphate <=> Indole + D-Glyceraldehyde 3-phosphate (R02340, EC 4.2.1.20). Catalysed by tryptophan synthase alpha chain: trpA; tryptophan synthase beta chain: trpB.
* 2,3,4,5-Tetrahydrodipicolinate <=> LL-2,6-Diaminoheptanedioate. LL-2,6-Diaminoheptanedioate + 2-Oxoglutarate <=> 2,3,4,5-Tetrahydrodipicolinate + L-Glutamate + H2O (R07613, EC 2.6.1.83). Catalysed by LL-diaminopimelate aminotransferase: BG05_3122.
* Acetate <=> Acetyl-CoA. ATP + Acetate + CoA <=> AMP + Diphosphate + Acetyl-CoA (R00235, EC 6.2.1.1). Catalysed by acetyl-CoA synthetase: BG05_1375, BG05_1393, BG05_3469.
* 5,10-Methylenetetrahydrofolate <=> 5-Methyltetrahydrofolate. 5-Methyltetrahydrofolate + NAD+ <=> 5,10-Methylenetetrahydrofolate + NADH + H+ (R07168, EC 1.5.1.54). Catalysed by methionine synthase / methylenetetrahydrofolate reductase (NADH): BG05_1763.
* 2-Oxo-3-hydroxy-4-phosphobutanoate <=> O-Phospho-4-hydroxy-L-threonine. O-Phospho-4-hydroxy-L-threonine + 2-Oxoglutarate <=> 2-Oxo-3-hydroxy-4-phosphobutanoate + L-Glutamate (R05085, EC 2.6.1.52). Catalysed by phosphoserine aminotransferase: serC.
* L-4-Hydroxyphenylglycine + L-Arginine + L-Serine <=> Nocardicin G. 5 ATP + 3 L-4-Hydroxyphenylglycine + L-Arginine + L-Serine + H2O <=> 5 AMP + 5 Diphosphate + Nocardicin G + L-4-Hydroxyphenylglycyl-L-arginine (R10880). Catalysed by MbtH protein: BG05_3687.
* 2-Dehydro-3-deoxy-D-gluconate <=> 2-Dehydro-3-deoxy-6-phospho-D-gluconate. ATP + 2-Dehydro-3-deoxy-D-gluconate <=> ADP + 2-Dehydro-3-deoxy-6-phospho-D-gluconate (R01541, EC 2.7.1.45). Catalysed by 2-dehydro-3-deoxygluconokinase: BG05_1179.
* D-Glyceraldehyde 3-phosphate <=> 3-Phospho-D-glycerate. D-Glyceraldehyde 3-phosphate + NADP+ + H2O <=> 3-Phospho-D-glycerate + NADPH + H+ (R01058, EC 1.2.1.9). Catalysed by glyceraldehyde-3-phosphate dehydrogenase (NADP+): BG05_5056.
* Cadaverine <=> 5-Aminopentanal. Cadaverine + 2-Oxoglutarate <=> 5-Aminopentanal + L-Glutamate (R12214, EC 2.6.1.82). Catalysed by putrescine aminotransferase: ygjG (BG05_4537).
* Thiamin monophosphate <=> Thiamine. Thiamin monophosphate + H2O <=> Thiamine + Orthophosphate (R02135, EC 3.1.3.1, 3.1.3.100). Catalysed by alkaline phosphatase: phoB, BG05_2685; ribosome biogenesis GTPase / thiamine phosphate phosphatase: rsgA (BG05_2163), rsgA (BG05_3979).
* Thiamine <=> Thiamin diphosphate. ATP + Thiamine <=> AMP + Thiamin diphosphate (R00619, EC 2.7.6.2). Catalysed by thiamine pyrophosphokinase: BG05_2165.
* UDP-N-acetyl-alpha-D-glucosamine <=> UDP-2-acetamido-2,6-dideoxy-beta-L-arabino-hexos-4-ulose. UDP-N-acetyl-alpha-D-glucosamine <=> UDP-2-acetamido-2,6-dideoxy-beta-L-arabino-hexos-4-ulose + H2O (R09697, EC 4.2.1.115). Catalysed by UDP-N-acetylglucosamine 4,6-dehydratase: BG05_2274.
* 2-trans,6-trans-Farnesal <=> Farnesoic acid. 2-trans,6-trans-Farnesal + NAD+ + H2O <=> Farnesoic acid + NADH + H+ (R08146, EC 1.2.1.3). Catalysed by aldehyde dehydrogenase (NAD+): BG05_2457, BG05_3192, BG05_4619.
* L-Threonine <=> 2-Oxobutanoate. L-Threonine <=> 2-Oxobutanoate + Ammonia (R00996, EC 4.3.1.19). Catalysed by threonine dehydratase: ilvA (BG05_4126).
* 7,8-Dihydroneopterin 3'-triphosphate <=> 6-Pyruvoyltetrahydropterin. 7,8-Dihydroneopterin 3'-triphosphate <=> 6-Pyruvoyltetrahydropterin + Triphosphate (R04286, EC 4.2.3.12). Catalysed by 6-pyruvoyltetrahydropterin/6-carboxytetrahydropterin synthase: queD.
* (2S)-3-Sulfolactaldehyde <=> (S)-3-Sulfolactate. (2S)-3-Sulfolactaldehyde + NADP+ + H2O <=> (S)-3-Sulfolactate + NADPH + H+ (R11678, EC 1.2.1.97). Catalysed by 3-sulfolactaldehyde dehydrogenase: BG05_3753.
* Ammonia <=> L-Glutamine. ATP + L-Glutamate + Ammonia <=> ADP + Orthophosphate + L-Glutamine (R00253, EC 6.3.1.2). Catalysed by glutamine synthetase: glnA (BG05_2329).
* UDP-2,4-bis(acetamido)-2,4,6-trideoxy-beta-L-altropyranose <=> 2,4-Bis(acetamido)-2,4,6-trideoxy-beta-L-altropyranose. UDP-2,4-bis(acetamido)-2,4,6-trideoxy-beta-L-altropyranose + H2O <=> 2,4-Bis(acetamido)-2,4,6-trideoxy-beta-L-altropyranose + UDP (R09834, EC 3.6.1.57). Catalysed by UDP-2,4-diacetamido-2,4,6-trideoxy-beta-L-altropyranose hydrolase: BG05_5625.
* (2R)-3-Sulfolactate <=> 3-Sulfopyruvate. (2R)-3-Sulfolactate + NAD+ <=> 3-Sulfopyruvate + NADH + H+ (R07136, EC 1.1.1.37). Catalysed by malate dehydrogenase: mdh.
* L-Arginine <=> L-Ornithine + Urea. L-Arginine + H2O <=> L-Ornithine + Urea (R00551, EC 3.5.3.1). Catalysed by arginase: rocF (BG05_322).
* L-Tyrosine <=> 3-(4-Hydroxyphenyl)pyruvate. L-Tyrosine + 2-Oxoglutarate <=> 3-(4-Hydroxyphenyl)pyruvate + L-Glutamate (R00734, EC 2.6.1.1, 2.6.1.9). Catalysed by aspartate aminotransferase: BG05_4346; histidinol-phosphate aminotransferase: hisC.
* 3-(4-Hydroxyphenyl)pyruvate <=> Homogentisate. 3-(4-Hydroxyphenyl)pyruvate + Oxygen <=> Homogentisate + CO2 (R02521, EC 1.13.11.27). Catalysed by 4-hydroxyphenylpyruvate dioxygenase: hppD (BG05_248).
* Homogentisate <=> 4-Maleylacetoacetate. Homogentisate + Oxygen <=> 4-Maleylacetoacetate (R02519, EC 1.13.11.5). Catalysed by homogentisate 1,2-dioxygenase: BG05_246.
* Propanoyl-CoA <=> Propenoyl-CoA. Electron-transferring flavoprotein + Propanoyl-CoA <=> Reduced electron-transferring flavoprotein + Propenoyl-CoA (R04432, EC 1.3.8.1). Catalysed by butyryl-CoA dehydrogenase: BG05_661.
* 3-Oxopropanoate <=> Acetyl-CoA. 3-Oxopropanoate + CoA + NAD+ <=> Acetyl-CoA + CO2 + NADH + H+ (R00705, EC 1.2.1.18, 1.2.1.27). Catalysed by malonate-semialdehyde dehydrogenase (acetylating) / methylmalonate-semialdehyde dehydrogenase: mmsA (BG05_2540), mmsA (BG05_3703).
* 3-Oxopropanoate <=> Acetyl-CoA. 3-Oxopropanoate + CoA + NADP+ <=> Acetyl-CoA + CO2 + NADPH + H+ (R00706, EC 1.2.1.18). Catalysed by malonate-semialdehyde dehydrogenase (acetylating) / methylmalonate-semialdehyde dehydrogenase: mmsA.
* O-Phospho-L-homoserine <=> L-Threonine. O-Phospho-L-homoserine + H2O <=> L-Threonine + Orthophosphate (R01466, EC 4.2.3.1). Catalysed by threonine synthase: thrC (BG05_4015).
* Ascorbate <=> L-Ascorbate 6-phosphate. Protein N(pi)-phospho-L-histidine + Ascorbate <=> Protein histidine + L-Ascorbate 6-phosphate (R07671, EC 2.7.1.194). Catalysed by ascorbate PTS system EIIB component: BG05_3085; ascorbate PTS system EIIC component: BG05_3086.
* Acetoacetate <=> (R)-3-Hydroxybutanoate. (R)-3-Hydroxybutanoate + NAD+ <=> Acetoacetate + NADH + H+ (R01361, EC 1.1.1.30). Catalysed by 3-hydroxybutyrate dehydrogenase: BG05_1992.
* L-Serine <=> Pyruvate. L-Serine <=> Pyruvate + Ammonia (R00220, EC 4.3.1.17, 4.3.1.19). Catalysed by L-serine dehydratase: sdaAB (BG05_1882), sdaAA (BG05_1883), sdaAB (BG05_2876), sdaAA (BG05_2877); threonine dehydratase: ilvA.
* 3-Aminopropanal <=> beta-Alanine. 3-Aminopropanal + NAD+ + H2O <=> beta-Alanine + NADH + H+ (R00904, EC 1.2.1.3). Catalysed by aldehyde dehydrogenase (NAD+): BG05_2457, BG05_3192, BG05_4619.
* 8-Amino-7-(carboxyamino)nonanoate <=> Dethiobiotin. 8-Amino-7-(carboxyamino)nonanoate + ATP <=> Dethiobiotin + ADP + Orthophosphate (R12934, EC 6.3.3.3). Catalysed by dethiobiotin synthetase: bioD.
* UDP-N-acetyl-alpha-D-glucosamine <=> UDP-N-acetyl-2-amino-2-deoxy-D-glucuronate. UDP-N-acetyl-alpha-D-glucosamine + 2 NAD+ + H2O <=> UDP-N-acetyl-2-amino-2-deoxy-D-glucuronate + 2 NADH + 2 H+ (R00421, EC 1.1.1.136). Catalysed by UDP-N-acetyl-D-glucosamine dehydrogenase: BG05_25.
* Decaprenol phosphate + UDP-N-acetyl-D-glucosamine <=> GlcNAc-pyrophosphoryldecaprenol. UDP-N-acetyl-D-glucosamine + Decaprenol phosphate <=> UMP + GlcNAc-pyrophosphoryldecaprenol (R12075, EC 2.7.8.35). Catalysed by UDP-GlcNAc:undecaprenyl-phosphate/decaprenyl-phosphate GlcNAc-1-phosphate transferase: BG05_847.
* 1D-myo-Inositol 3-phosphate <=> myo-Inositol. 1D-myo-Inositol 3-phosphate + H2O <=> myo-Inositol + Orthophosphate (R01187, EC 3.1.3.25). Catalysed by myo-inositol-1(or 4)-monophosphatase: BG05_2067.
* Glycerone <=> Glycerone phosphate. ATP + Glycerone <=> ADP + Glycerone phosphate (R01011, EC 2.7.1.29). Catalysed by triose/dihydroxyacetone kinase / FAD-AMP lyase (cyclizing): dhaK (BG05_4930).
* gamma-L-Glutamylputrescine <=> gamma-Glutamyl-gamma-aminobutyraldehyde. gamma-L-Glutamylputrescine + H2O + Oxygen <=> gamma-Glutamyl-gamma-aminobutyraldehyde + Ammonia + Hydrogen peroxide (R07415, EC 1.4.3.-). Catalysed by gamma-glutamylputrescine oxidase: BG05_2536.
* UDP-alpha-D-galactose <=> UDP-glucose. UDP-glucose <=> UDP-alpha-D-galactose (R00291, EC 5.1.3.2). Catalysed by UDP-glucose 4-epimerase: BG05_24, galE (BG05_556), BG05_5628, galE (BG05_781).
* 1-Acyl-sn-glycerol 3-phosphate <=> Phosphatidate. Phosphatidate + CoA <=> 1-Acyl-sn-glycerol 3-phosphate + Acyl-CoA (R02241, EC 2.3.1.51). Catalysed by 1-acyl-sn-glycerol-3-phosphate acyltransferase: BG05_279, BG05_3793.
* [Lipoyl-carrier protein E2]-N6-octanoyl-L-lysine <=> Enzyme N6-(dihydrolipoyl)lysine. [Lipoyl-carrier protein E2]-N6-octanoyl-L-lysine + [Fe-S] cluster scaffold protein carrying a [4Fe-4S]2+ cluster + 2 S-Adenosyl-L-methionine + 2 Reduced [2Fe-2S] ferredoxin + 8 H+ <=> Enzyme N6-(dihydrolipoyl)lysine + [Fe-S] cluster scaffold protein + 2 Hydrogen sulfide + 4 Fe2+ + 2 L-Methionine + 2 5'-Deoxyadenosine + 2 Oxidized [2Fe-2S] ferredoxin (R12423, EC 2.8.1.8). Catalysed by lipoyl synthase: lipA.
* 2,5-Dioxopentanoate <=> 2-Oxoglutarate. 2,5-Dioxopentanoate + NADP+ + H2O <=> 2-Oxoglutarate + NADPH + H+ (R00264, EC 1.2.1.3). Catalysed by aldehyde dehydrogenase (NAD+): BG05_2457, BG05_3192, BG05_4619.
* 1,6-Anhydro-N-acetyl-beta-muramate <=> N-Acetylmuramic acid 6-phosphate. ATP + 1,6-Anhydro-N-acetyl-beta-muramate + H2O <=> ADP + N-Acetylmuramic acid 6-phosphate (R12755, EC 2.7.1.170). Catalysed by anhydro-N-acetylmuramic acid kinase: BG05_3579.
* Chorismate <=> Prephenate (R01715, EC 5.4.99.5). Catalysed by 3-deoxy-7-phosphoheptulonate synthase / chorismate mutase: aroA.
* Prephenate <=> Phenylpyruvate. Prephenate <=> Phenylpyruvate + H2O + CO2 (R01373, EC 4.2.1.51). Catalysed by prephenate dehydratase: BG05_1594.
* Phenylpyruvate <=> L-Phenylalanine. L-Phenylalanine + 2-Oxoglutarate <=> Phenylpyruvate + L-Glutamate (R00694, EC 2.6.1.1, 2.6.1.9). Catalysed by aspartate aminotransferase: BG05_4346; histidinol-phosphate aminotransferase: hisC.
* Prephenate <=> 3-(4-Hydroxyphenyl)pyruvate. Prephenate + NAD+ <=> 3-(4-Hydroxyphenyl)pyruvate + CO2 + NADH + H+ (R01728, EC 1.3.1.12). Catalysed by prephenate dehydrogenase: BG05_3071.
* alpha-D-Glucose 6-phosphate <=> D-Glucose 1-phosphate. D-Glucose 1-phosphate <=> alpha-D-Glucose 6-phosphate (R00959, EC 5.4.2.2). Catalysed by phosphoglucomutase: pgcA.
* Benzyl alcohol <=> Benzaldehyde. Benzyl alcohol + NAD+ <=> Benzaldehyde + NADH + H+ (R01763, EC 1.1.1.90). Catalysed by aryl-alcohol dehydrogenase: BG05_2376.
* L-Ornithine <=> D-Ornithine (R00672, EC 5.1.1.10). Catalysed by amino-acid racemase: BG05_1283, BG05_3809.
* L-Arogenate <=> L-Phenylalanine. L-Arogenate <=> L-Phenylalanine + H2O + CO2 (R00691, EC 4.2.1.51). Catalysed by prephenate dehydratase: BG05_1594.
* L-Glutamate 5-semialdehyde <=> L-Glutamate. L-Glutamate 5-semialdehyde + NADP+ + H2O <=> L-Glutamate + NADPH + H+ (R13148, EC 1.2.1.88). Catalysed by 1-pyrroline-5-carboxylate dehydrogenase: pruA (BG05_159).
* UDP-glucuronate <=> UDP-D-xylose. UDP-glucuronate <=> UDP-D-xylose + CO2 (R01384, EC 4.1.1.35). Catalysed by UDP-glucuronate decarboxylase: BG05_2632.
* Betaine aldehyde <=> Betaine. Betaine aldehyde + NAD+ + H2O <=> Betaine + NADH + 2 H+ (R02565, EC 1.2.1.8). Catalysed by betaine-aldehyde dehydrogenase: BG05_2537, BG05_4538.
* Betaine aldehyde <=> Betaine. Betaine aldehyde + NADP+ + H2O <=> Betaine + NADPH + 2 H+ (R02566, EC 1.2.1.8). Catalysed by betaine-aldehyde dehydrogenase: BG05_2537, BG05_4538.
* Nitrite <=> Ammonia. Ammonia + 2 H2O + 6 Oxidized ferredoxin <=> Nitrite + 6 Reduced ferredoxin + 6 H+ (R00790, EC 1.7.7.1). Catalysed by ferredoxin-nitrite reductase: BG05_4467.
* UDP-N-acetyl-alpha-D-glucosamine <=> UDP-N-acetyl-D-mannosamine (R00420, EC 5.1.3.14). Catalysed by UDP-N-acetylglucosamine 2-epimerase (non-hydrolysing): BG05_849.
* Hexadecanoic acid <=> Palmitoyl-CoA. ATP + Hexadecanoic acid + CoA <=> AMP + Palmitoyl-CoA + Diphosphate (R01280, EC 6.2.1.3). Catalysed by long-chain-fatty-acid---CoA ligase: BG05_1518, BG05_4793.
* Ubiquinone + NADH + H+ => Ubiquinol + NAD+. Ubiquinone + NADH + H+ + 4 H+ <=> Ubiquinol + NAD+ + 4 H+ (R11945, EC 7.1.1.2). Catalysed by NADH-quinone oxidoreductase subunit A: BG05_703; NADH-quinone oxidoreductase subunit B: BG05_704; NADH-quinone oxidoreductase subunit C: nuoC (BG05_705); NADH-quinone oxidoreductase subunit D: nuoD (BG05_706); NADH-quinone oxidoreductase subunit H: BG05_707; NADH-quinone oxidoreductase subunit I: BG05_708; NADH-quinone oxidoreductase subunit J: BG05_709; NADH-quinone oxidoreductase subunit K: BG05_710; NADH-quinone oxidoreductase subunit L: BG05_711; NADH-quinone oxidoreductase subunit M: BG05_712; NADH-quinone oxidoreductase subunit N: BG05_713.
* D-Ribose 5-phosphate <=> 5-Phospho-alpha-D-ribose 1-diphosphate. ATP + D-Ribose 5-phosphate <=> AMP + 5-Phospho-alpha-D-ribose 1-diphosphate (R01049, EC 2.7.6.1). Catalysed by ribose-phosphate pyrophosphokinase: prs (BG05_457).
* D-Ribose 5-phosphate + D-Glyceraldehyde 3-phosphate + L-Glutamine <=> Pyridoxal phosphate. D-Ribose 5-phosphate + D-Glyceraldehyde 3-phosphate + L-Glutamine <=> Pyridoxal phosphate + L-Glutamate + 3 H2O + Orthophosphate (R10089, EC 4.3.3.6). Catalysed by pyridoxal 5'-phosphate synthase pdxS subunit: BG05_499; pyridoxal 5'-phosphate synthase pdxT subunit: pdxT (BG05_498).
* 2-Oxoadipate <=> Glutaryl-CoA. 2-Oxoadipate + CoA + NAD+ <=> Glutaryl-CoA + CO2 + NADH + H+ (R01933, EC 1.2.1.-). Catalysed by dihydrolipoyl dehydrogenase: lpdA; 2-oxoglutarate dehydrogenase E2 component (dihydrolipoamide succinyltransferase): sucB.
* Malonyl-[acyl-carrier protein] + Hexadecanoyl-[acp] <=> 3-Oxostearoyl-[acp]. Hexadecanoyl-[acp] + Malonyl-[acyl-carrier protein] <=> 3-Oxostearoyl-[acp] + Acyl-carrier protein + CO2 (R07762, EC 2.3.1.179). Catalysed by 3-oxoacyl-[acyl-carrier-protein] synthase II: fabF.
* 3-Oxostearoyl-[acp] <=> (3R)-3-Hydroxyoctadecanoyl-[acyl-carrier protein]. 3-Oxostearoyl-[acp] + NADPH + H+ <=> (3R)-3-Hydroxyoctadecanoyl-[acyl-carrier protein] + NADP+ (R07763, EC 1.1.1.100). Catalysed by 3-oxoacyl-[acyl-carrier protein] reductase: BG05_1416, fabG, BG05_2238, BG05_2680, BG05_2895, BG05_315, BG05_4132, BG05_5669.
* (3R)-3-Hydroxyoctadecanoyl-[acyl-carrier protein] <=> (2E)-Octadecenoyl-[acp]. (3R)-3-Hydroxyoctadecanoyl-[acyl-carrier protein] <=> (2E)-Octadecenoyl-[acp] + H2O (R07764, EC 2.3.1.-, 4.2.1.-). Catalysed by 3-hydroxyacyl-[acyl-carrier-protein] dehydratase: BG05_3121, fabZ.
* (2E)-Octadecenoyl-[acp] <=> Octadecanoyl-[acyl-carrier protein]. (2E)-Octadecenoyl-[acp] + NADH + H+ <=> Octadecanoyl-[acyl-carrier protein] + NAD+ (R07765, EC 1.3.1.9). Catalysed by enoyl-[acyl-carrier protein] reductase I: fabI.
* Octanoic acid <=> [Lipoyl-carrier protein E2]-N6-octanoyl-L-lysine. ATP + Octanoic acid + Lipoyl-carrier protein E2 <=> [Lipoyl-carrier protein E2]-N6-octanoyl-L-lysine + AMP + Diphosphate (R12429, EC 6.3.1.20). Catalysed by lipoate---protein ligase: BG05_4795.
* Retinol <=> Retinal. Retinol + NAD+ <=> Retinal + NADH + H+ (R02124, EC 1.1.1.1). Catalysed by alcohol dehydrogenase: BG05_2495, BG05_3810; alcohol dehydrogenase, propanol-preferring: BG05_3771.
* CoA <=> Acyl-carrier protein. CoA + Apo-[acyl-carrier protein] <=> Adenosine 3',5'-bisphosphate + Acyl-carrier protein (R01625, EC 2.7.8.7). Catalysed by holo-[acyl-carrier protein] synthase: acpS (BG05_238).
* Butanoyl-CoA <=> Acetoacetyl-CoA. Butanoyl-CoA + Acetoacetate <=> Butanoic acid + Acetoacetyl-CoA (R01365, EC 2.8.3.9). Catalysed by acetate CoA/acetoacetate CoA-transferase alpha subunit: BG05_3748; acetate CoA/acetoacetate CoA-transferase beta subunit: BG05_3747.
* Acetoacetyl-CoA <=> Acetoacetate. Acetoacetyl-CoA + Acetate <=> Acetoacetate + Acetyl-CoA (R01359, EC 2.8.3.8). Catalysed by acetate CoA/acetoacetate CoA-transferase alpha subunit: BG05_3748; acetate CoA/acetoacetate CoA-transferase beta subunit: BG05_3747.
* Acetoacetyl-CoA <=> (S)-3-Hydroxybutanoyl-CoA. (S)-3-Hydroxybutanoyl-CoA + NADP+ <=> Acetoacetyl-CoA + NADPH + H+ (R01976, EC 1.1.1.157). Catalysed by 3-hydroxybutyryl-CoA dehydrogenase: BG05_659.
* (R)-3-Hydroxybutanoyl-CoA <=> Poly-beta-hydroxybutyrate. n (R)-3-Hydroxybutanoyl-CoA <=> Poly-beta-hydroxybutyrate + n CoA (R04254, EC 2.3.1.304). Catalysed by poly[(R)-3-hydroxyalkanoate] polymerase subunit PhaC: phaC (BG05_4581).
* 3-Oxopropanoate <=> beta-Alanine. beta-Alanine + 2-Oxoglutarate <=> 3-Oxopropanoate + L-Glutamate (R00908, EC 2.6.1.19). Catalysed by 4-aminobutyrate aminotransferase / (S)-3-amino-2-methylpropionate transaminase / 5-aminovalerate transaminase: gabT.
* Propanoyl-CoA <=> Propanoyl phosphate. Propanoyl-CoA + Orthophosphate <=> Propanoyl phosphate + CoA (R00921, EC 2.3.1.8). Catalysed by phosphate acetyltransferase: pta.
* Propanoyl-CoA <=> 2-Methylacetoacetyl-CoA. Propanoyl-CoA + Acetyl-CoA <=> CoA + 2-Methylacetoacetyl-CoA (R00927, EC 2.3.1.16). Catalysed by acetyl-CoA acyltransferase: BG05_1016.
* Propanoyl-CoA <=> Enzyme N6-(S-propyldihydrolipoyl)lysine. Propanoyl-CoA + Enzyme N6-(dihydrolipoyl)lysine <=> CoA + Enzyme N6-(S-propyldihydrolipoyl)lysine (R10998, EC 2.3.1.168). Catalysed by 2-oxoisovalerate dehydrogenase E2 component (dihydrolipoyl transacylase): BG05_1861.
* Fumarate <=> L-Aspartate. L-Aspartate <=> Fumarate + Ammonia (R00490, EC 4.3.1.1). Catalysed by aspartate ammonia-lyase: aspA (BG05_4172), aspA (BG05_5316).
* L-Glutamate <=> L-Glutamine. L-Glutamine + H2O <=> L-Glutamate + Ammonia (R00256, EC 3.5.1.2, 6.3.5.5). Catalysed by glutaminase: glsA (BG05_31), glsA (BG05_3497); carbamoyl-phosphate synthase large subunit: carB; carbamoyl-phosphate synthase small subunit: carA; phosphoribosylformylglycinamidine synthase subunit PurQ / glutaminase: purQ.
* 2-Oxoglutaramate <=> 2-Oxoglutarate. 2-Oxoglutaramate + H2O <=> 2-Oxoglutarate + Ammonia (R00269, EC 3.5.1.3). Catalysed by omega-amidase: BG05_1988.
* L-Glutamate <=> D-Glutamate (R00260, EC 5.1.1.3). Catalysed by glutamate racemase: murI (BG05_1545).
* 2-Oxoglutarate <=> L-Glutamate. 2 L-Glutamate + NADP+ <=> L-Glutamine + 2-Oxoglutarate + NADPH + H+ (R00114, EC 1.4.1.13). Catalysed by glutamate synthase (NADPH) large chain: BG05_1.
* L-Glutamate <=> (S)-1-Pyrroline-5-carboxylate. (S)-1-Pyrroline-5-carboxylate + NAD+ + 2 H2O <=> L-Glutamate + NADH + H+ (R00707, EC 1.2.1.88). Catalysed by 1-pyrroline-5-carboxylate dehydrogenase: pruA.
* 2-Oxoglutarate <=> L-Glutamate. L-Glutamate + NAD+ + H2O <=> 2-Oxoglutarate + Ammonia + NADH + H+ (R00243, EC 1.4.1.2). Catalysed by glutamate dehydrogenase: gudB (BG05_4403), rocG (BG05_4542).
* Glyoxylate <=> Glycolate. Glycolate + NADP+ <=> Glyoxylate + NADPH + H+ (R00465, EC 1.1.1.79). Catalysed by glyoxylate/hydroxypyruvate/2-ketogluconate reductase: BG05_1117.
* (4R)-4-Hydroxy-2-oxoglutarate <=> L-erythro-4-Hydroxyglutamate. L-erythro-4-Hydroxyglutamate + 2-Oxoglutarate <=> (4R)-4-Hydroxy-2-oxoglutarate + L-Glutamate (R05052, EC 2.6.1.1). Catalysed by aspartate aminotransferase: BG05_4346.
* L-erythro-4-Hydroxyglutamate <=> L-1-Pyrroline-3-hydroxy-5-carboxylate. L-1-Pyrroline-3-hydroxy-5-carboxylate + NAD+ + 2 H2O <=> L-erythro-4-Hydroxyglutamate + NADH + H+ (R04444, EC 1.2.1.88). Catalysed by 1-pyrroline-5-carboxylate dehydrogenase: pruA.
* L-erythro-4-Hydroxyglutamate <=> L-1-Pyrroline-3-hydroxy-5-carboxylate. L-1-Pyrroline-3-hydroxy-5-carboxylate + NADP+ + 2 H2O <=> L-erythro-4-Hydroxyglutamate + NADPH + H+ (R04445, EC 1.2.1.88). Catalysed by 1-pyrroline-5-carboxylate dehydrogenase: pruA.
* L-erythro-4-Hydroxyglutamate <=> L-4-Hydroxyglutamate semialdehyde. L-erythro-4-Hydroxyglutamate + NADH + H+ <=> L-4-Hydroxyglutamate semialdehyde + NAD+ + H2O (R05051, EC 1.2.1.88). Catalysed by 1-pyrroline-5-carboxylate dehydrogenase: pruA.
